One subsystem of Prokaryote_Universal (emmamglass/reconstructor), a genome-scale metabolic model of an organism or community that the file does not name: 6 reactions.
The model file names no subsystems; reactions are grouped by the subsystem or pathway that their identifiers have in BiGG, VMH, KEGG or MetaCyc, so a group may be only a fragment of its pathway.

1. RXN-12250
   (2-hydroxyphenyl)methyl 1-hydroxy-6-oxocyclohex-2-ene-1-carboxylate + Glucose ⇌ H2O + beta-D-glucopyranoside, 2-[[[(1-hydroxy-6-oxo-2-cyclohexen-1-yl)carbonyl]oxy]methyl]phenyl  (cytosol)

2. RXN-12250
   beta-D-Glucose + (2-hydroxyphenyl)methyl 1-hydroxy-6-oxocyclohex-2-ene-1-carboxylate ⇌ H2O + beta-D-glucopyranoside, 2-[[[(1-hydroxy-6-oxo-2-cyclohexen-1-yl)carbonyl]oxy]methyl]phenyl  (cytosol)

3. RXN-12257, EC 1.14.13.-
   NADPH + O2 + H+ + Benzoate → NADP + 1-hydroxy-6-oxocyclohex-2-ene-1-carboxylate  (cytosol)

4. RXN-12253, EC 3.1.1.1, 4.2.1.-
   H+ + Phenylcarbinol + 1-hydroxy-6-oxocyclohex-2-ene-1-carboxylate ⇌ H2O + benzyl 1-hydroxy-6-oxocyclohex-2-ene-1-carboxylate  (cytosol)

5. RXN-12259
   NADPH + 2 O2 + 2 H+ + Benzaldehyde → H2O + NADP + 1-hydroxy-6-oxocyclohex-2-ene-1-carboxylate  (cytosol)

6. rxn43228_c
   2 NADPH + 2 O2 + H+ + Benzaldehyde → H2O + 2 NADP + 1-hydroxy-6-oxocyclohex-2-ene-1-carboxylate  (cytosol)

Subsystem: salicortin biosynthesis